One subsystem of Gut microbiome atlas model msp_0037, a genome-scale metabolic model of Bacteroides salyersiae (metagenomic species pangenome msp_0037): 57 reactions.
The model file names no subsystems; reactions are grouped by the subsystem or pathway that their identifiers have in BiGG, VMH, KEGG or MetaCyc, so a group may be only a fragment of its pathway.

1. rxn00107, EC 2.7.4.6
   ATP + 2'-Deoxy-5-hydroxymethylcytidine-5'-diphosphate <-> ADP + 2'-Deoxy-5-hydroxymethylcytidine-5'-triphosphate  (cytosol)

2. ATP:nucleoside-diphosphate phosphatransferase, EC 2.7.4.6
   ATP + UDP <-> ADP + UTP  (cytosol)

3. UTP:cytidine 5'-phosphotransferase, EC 2.7.1.48
   UTP + Cytidine -> UDP + CMP  (cytosol)

4. UTP:ammonia ligase(ADP-forming), EC 6.3.4.2
   ATP + NH3 + UTP <-> ADP + Phosphate + CTP + 2 H+  (cytosol)

5. CTP pyrophosphohydrolase, EC 3.6.1.8
   H2O + CTP -> PPi + CMP  (cytosol)

6. CTP aminohydrolase, EC 3.5.4.13
   H2O + CTP + H+ -> NH3 + UTP  (cytosol)

7. UTP:ammonia ligase(ADP-forming), EC 6.3.4.2
   H2O + ATP + L-Glutamine + UTP -> ADP + Phosphate + L-Glutamate + CTP + 2 H+  (cytosol)

8. ATP:nucleoside-diphosphate phosphatransferase, EC 2.7.4.6
   ATP + CDP <-> ADP + CTP  (cytosol)

9. Uridine triphosphate pyrophosphohydrolase, EC 3.6.1.8, 3.6.1.19
   H2O + UTP -> PPi + UMP  (cytosol)

10. ATP:nucleoside-phosphate phosphotransferase, EC 2.7.4.4, 2.7.4.14, 2.7.4.22, 2.7.4.-
   ATP + UMP <-> ADP + UDP  (cytosol)

11. Uridine 5'-monophosphate phosphohydrolase, EC 3.1.3.5, 3.1.3.5
   H2O + UMP -> Phosphate + H+ + Uridine  (cytosol)

12. ATP:uridine 5'-phosphotransferase, EC 2.7.1.48
   ATP + Uridine -> ADP + UMP  (cytosol)

13. Orotidine-5'-phosphate carboxy-lyase, EC 4.1.1.23
   H+ + Orotidylic acid <-> CO2 + UMP  (cytosol)

14. UTP:uridine 5'-phosphotransferase, EC 2.7.1.48
   UTP + Uridine -> UDP + UMP  (cytosol)

15. GTP:uridine 5'-phosphotransferase, EC 2.7.1.48
   GTP + Uridine -> GDP + UMP  (cytosol)

16. ITP:uridine 5'-phosphotransferase, EC 2.7.1.48
   ITP + Uridine -> IDP + UMP  (cytosol)

17. Uridine:orthophosphate ribosyltransferase, EC 2.4.2.2, 2.4.2.3
   Phosphate + H+ + Uridine <-> Uracil + Ribose 1-phosphate  (cytosol)

18. UMP:pyrophosphate phosphoribosyltransferase, EC 2.4.2.9
   Uracil + PRPP -> PPi + UMP  (cytosol)

19. Uracil hydro-lyase (adding D-ribose 5-phosphate), EC 4.2.1.70
   Uracil + ribose-5-phosphate -> H2O + Pseudouridine 5'-phosphate  (cytosol)

20. deoxyuridine:orthophosphate 2-deoxy-D-ribosyltransferase, EC 2.4.2.1, 2.4.2.4, 2.4.2.23, 2.4.2.2
   Phosphate + H+ + Deoxyuridine <-> Uracil + deoxyribose-1-phosphate  (cytosol)

21. Thymidine:orthophosphate deoxyribosyltransferase, EC 2.4.2.4
   Phosphate + H+ + Thymidine <-> Thymine + deoxyribose-1-phosphate  (cytosol)

22. Cytidine:orthophosphate alpha-D-ribosyltransferase, EC 2.4.2.2
   Phosphate + H+ + Cytidine <-> Cytosine + Ribose 1-phosphate  (cytosol)

23. Cytidine-5'-monophosphate phosphoribo(deoxyribo)hydrolase, EC 3.2.2.10
   H2O + CMP <-> ribose-5-phosphate + Cytosine  (cytosol)

24. dGTP:uridine 5'-phosphotransferase, EC 2.7.1.48
   dGTP + Uridine -> UMP + dGDP  (cytosol)

25. dUTP:uridine 5'-phosphotransferase, EC 2.7.1.48
   Uridine + dUTP -> UMP + dUDP  (cytosol)

26. ATP:dTMP phosphotransferase, EC 2.7.4.4, 2.7.4.9
   ATP + dUMP <-> ADP + dUDP  (cytosol)

27. ATP:nucleoside-diphosphate phosphatransferase, EC 2.7.4.6
   ATP + dUDP <-> ADP + dUTP  (cytosol)

28. dUTP nucleotidohydrolase, EC 3.6.1.19, 3.6.1.23
   H2O + dUTP -> PPi + dUMP  (cytosol)

29. 5'-nucleotidase (dUMP), EC 3.1.3.5, 3.1.3.5
   H2O + dUMP -> Phosphate + H+ + Deoxyuridine  (cytosol)

30. ATP:deoxyuridine 5'-phosphotransferase, EC 2.7.1.21
   ATP + Deoxyuridine -> ADP + dUMP  (cytosol)

31. dUTP:cytidine 5'-phosphotransferase, EC 2.7.1.48
   dUTP + Cytidine -> CMP + dUDP  (cytosol)

32. Ribonucleotide reductase: UTP, EC 1.17.4.2
   UTP + trdrd -> H2O + dUTP + trdox  (cytosol)

33. UDPglucose pyrophosphohydrolase, EC 3.6.1.8, 3.6.1.9, 3.6.1.45
   H2O + UDP-glucose -> Glucose-1-phosphate + UMP  (cytosol)

34. Cytidine-5'-monophosphate phosphohydrolase, EC 3.1.3.5, 3.1.3.5
   H2O + CMP -> Phosphate + H+ + Cytidine  (cytosol)

35. ATP:cytidine 5'-phosphotransferase, EC 2.7.1.48
   ATP + Cytidine -> ADP + CMP  (cytosol)

36. GTP:cytidine 5'-phosphotransferase, EC 2.7.1.48
   GTP + Cytidine -> GDP + CMP  (cytosol)

37. ITP:cytidine 5'-phosphotransferase, EC 2.7.1.48
   ITP + Cytidine -> CMP + IDP  (cytosol)

38. Cytidine aminohydrolase, EC 3.5.4.5
   H2O + H+ + Cytidine -> NH3 + Uridine  (cytosol)

39. dGTP:cytidine 5'-phosphotransferase, EC 2.7.1.48
   dGTP + Cytidine -> CMP + dGDP  (cytosol)

40. ATP:CMP phosphotransferase, EC 2.7.4.14
   ATP + CMP <-> ADP + CDP  (cytosol)

41. Carbon-dioxide:L-glutamine amido-ligase (ADP-forming,, EC 6.3.5.5
   H2O + 2 ATP + L-Glutamine + H2CO3 -> 2 ADP + Phosphate + L-Glutamate + H+ + Carbamoylphosphate  (cytosol)

42. Carbamoyl-phosphate:L-aspartate carbamoyltransferase, EC 2.1.3.2
   L-Aspartate + Carbamoylphosphate -> Phosphate + 2 H+ + N-Carbamoyl-L-aspartate  (cytosol)

43. (S)-Dihydroorotate amidohydrolase, EC 3.5.2.3
   H2O + S-Dihydroorotate <-> H+ + N-Carbamoyl-L-aspartate  (cytosol)

44. N-Carbamoyl-beta-alanine amidohydrolase, EC 3.5.1.6
   H2O + 2 H+ + 3-Ureidopropanoate -> CO2 + NH3 + beta-Alanine  (cytosol)

45. P1,P4-Bis(5'-nucleosyl)-tetraphosphate nucleotidohydrolase, EC 3.6.1.17
   H2O + UppppU -> UTP + UMP  (cytosol)

46. ATP:dTMP phosphotransferase, EC 2.7.4.12, 2.7.4.9
   ATP + dTMP <-> ADP + dTDP  (cytosol)

47. Deoxycytidine aminohydrolase, EC 3.5.4.14, 3.5.4.5
   H2O + H+ + Deoxycytidine -> NH3 + Deoxyuridine  (cytosol)

48. 2',3'-Cyclic UMP 3'-nucleotidohydrolase, EC 3.1.4.16
   H2O + 2',3'-Cyclic UMP -> 3'-UMP  (cytosol)

49. Uridine 3'-monophosphate phosphohydrolase, EC 3.1.3.6
   H2O + 3'-UMP -> Phosphate + H+ + Uridine  (cytosol)

50. 2',3'-Cyclic CMP 3'-nucleotidohydrolase, EC 3.1.4.16
   H2O + 2',3'-Cyclic CMP -> 3'-CMP  (cytosol)

51. Cytidine 3'-phosphate phosphohydrolase, EC 3.1.3.6
   H2O + 3'-CMP -> Phosphate + H+ + Cytidine  (cytosol)

52. 3-Ureidoisobutyrate amidohydrolase, EC 3.5.1.6
   H2O + 2 H+ + 3-Ureidoisobutyrate -> CO2 + NH3 + 3-Aminoisobutanoate  (cytosol)

53. TRDR, EC 1.6.4.5, 1.8.1.9
   NADP + trdrd -> NADPH + H+ + trdox  (cytosol)

54. 2'-Deoxyuridine 5'-diphosphate:oxidized-thioredoxin, EC 1.17.4.1
   UDP + trdrd -> H2O + dUDP + trdox  (cytosol)

55. (S)-Dihydroorotate:oxygen oxidoreductase, EC 1.3.3.1, 1.3.99.11
   O2 + S-Dihydroorotate -> H2O2 + Orotate  (cytosol)

56. (S)-Dihydroorotate:(acceptor) oxidoreductase, EC 1.3.1.14, 1.3.99.11, 1.3.3.2
   NADH + H+ + Orotate -> NAD + S-Dihydroorotate  (cytosol)

57. Orotidine-5'-phosphate:pyrophosphate phosphoribosyltransferase, EC 2.4.2.10
   PRPP + Orotate -> PPi + Orotidylic acid  (cytosol)

Subsystem: Pyrimidine metabolism